Sulfur metabolism in Helicobacter pylori Aklavik86
Subsystem of AGORA2 Helicobacter pylori Aklavik86, a genome-scale metabolic model of Helicobacter pylori Aklavik86, version 2.01. It holds 4 reactions and 7 genes.
Reactions are grouped by the subsystem they have in other AGORA2 strains.

1. thiol-containing-reductant:hydroperoxide oxidoreductase
   2 Aryl thiol + Hydroperoxide ⇌ H2O + alcohol + Oxidized thiol-containing reductant (R-S-S-R)  (cytoplasm)
   Genes: WP_015087565.1

2. 2-mercaptoethanesulfonate,acetoacetate:NADP+ oxidoreductase
   Acetoacetate + Coenzyme M + NADP+ ⇌ CO2 + NADPH + 2-(2-Oxopropylthio)ethanesulfonate  (cytoplasm)
   Genes: WP_015087257.1

3. Thioredoxin reductase (EC 1.8.1.9)
   H+ + NADPH + Oxidized thioredoxin ⇌ NADP+ + Reduced thioredoxin  (cytoplasm)
   Genes: WP_015086867.1 or HPAKL86_RS04555

4. Thiosulfate thiol sulfurtransferase
   2 Reduced glutathione + thiosulfate(2-) ⇌ Oxidized glutathione + Hydrogen sulfide + Sulfite  (cytoplasm)
   Genes: HPAKL86_RS05685 or WP_015087441.1 or HPAKL86_RS01730